EMBL GEMs Lactobacillus paracasei ATCC 334: Murein Biosynthesis
Organism: Lactobacillus paracasei ATCC 334
3 reactions and 4 genes.
The model file names no subsystems; reactions are grouped by the subsystem or pathway that their identifiers have in BiGG, VMH, KEGG or MetaCyc, so a group may be only a fragment of its pathway.

reaction | equation | compartment | EC | gene rule | PMID
MPTG: Murein polymerizing transglycosylase | 2 Undecaprenyl-diphospho-N-acetylmuramoyl-(N-acetylglucosamine)-L-ala-D-glu-meso-2,6-diaminopimeloyl-D-ala-D-ala [cytosol] → 2 H+ [cytosol] + 2 Undecaprenyl diphosphate [cytosol] + Two linked disacharide pentapeptide murein units (uncrosslinked, middle of chain) [periplasm] | several | - | YP_806494.1 or YP_806940.1 | -
MCTP1App: Murein crosslinking transpeptidase 1A:(A2pm->D-ala) (periplasm) | Two linked disacharide pentapeptide murein units (uncrosslinked, middle of chain) → D-Alanine + Two disacharide linked murein units, pentapeptide crosslinked tetrapeptide (A2pm->D-ala) (middle of chain) | periplasm | - | YP_805616.1 | -
MDDCP1pp: Murein D,D-carboxypeptidase (murein5px4p) (periplasm) | H2O + Two disacharide linked murein units, pentapeptide crosslinked tetrapeptide (A2pm->D-ala) (middle of chain) → D-Alanine + Two disacharide linked murein units, tetrapeptide corsslinked tetrapeptide (A2pm->D-ala) (middle of chain) | periplasm | 3.4.16.4 | YP_805526.1 | -

Genes: YP_805616.1, YP_805526.1, YP_806494.1, YP_806940.1